674529.279 (emmamglass/ProbioticsAndWomensHealth): Lipopolysaccharide biosynthesis
Organism: Bacteroides faecis
14 reactions and 18 genes.
The model file names no subsystems; reactions are grouped by the subsystem or pathway that their identifiers have in BiGG, VMH, KEGG or MetaCyc, so a group may be only a fragment of its pathway.
Identifiers like bth:BT_3697 are KEGG genes, often of other species, which seem to stand in for this genome's matching genes.

1. Udp-2,3-Diacylglucosamine Pyrophosphatase (rxn20046_c), EC 3.6.1.54
   UDP-2,3-bis(3-hydroxytetradecanoyl)glucosamine + H2O => Lipid X + 2 H+ + UMP  (cytosol)
   Genes: bth:BT_3697

2. Udp-2,3-Bis(3-Hydroxytetradecanoyl)Glucosamine:2,3-Bis-(3-Hydroxytetradecanoyl)-Alpha-D-Glucosaminyl-1-Phosphate 2,3-Bis(3-Hydroxytetradecanoyl)-Glucosaminyltransferase (rxn03159_c), EC 2.4.1.182
   UDP-2,3-bis(3-hydroxytetradecanoyl)glucosamine + Lipid X <=> Lipid A disaccharide + UDP  (cytosol)
   Genes: bth:BT_4004 or bacc:BRDCF_p905

3. Lipid-A 4'-Kinase (rxn27286_c), EC 2.7.1.130
   ATP + Lipid A disaccharide <=> ADP + H+ + Lipid IV(A)  (cytosol)
   Genes: paeu:BN889_03330 or btho:Btheta7330_01132

4. Cmp-3-Deoxy-D-Manno-Oct-2-Ulosonate:Lipid Iva 3-Deoxy-D-Manno-Oct-2-Ulosonate Transferase (rxn03182_c), EC 2.4.99.12
   Lipid IV(A) + CMP-KDO <=> KDO-lipid IV(A) + CMP + H+  (cytosol)
   Genes: bth:BT_2747 or hhl:Halha_2401

5. Cmp-3-Deoxy-D-Manno-Oct-2-Ulosonate:(Kdo)-Lipid Iva 3-Deoxy-D-Manno-Oct-2-Ulosonate Transferase (rxn03439_c), EC 2.4.99.13
   CMP-KDO + KDO-lipid IV(A) <=> kdo2-lipid iva + CMP + H+  (cytosol)
   Genes: bth:BT_2747 or hhl:Halha_2401

6. LAUROYLACYLTRAN-RXN (rxn20026_c), EC 2.3.1.-, 2.3.1.241
   Dodecanoyl-ACP + kdo2-lipid iva <=> Lauroyl-KDO2-lipid IV(A) + ACP  (cytosol)
   Genes: bth:BT_2152

7. Endotoxin Synthesis (myristoyl transferase) (rxn06848_c), EC 2.3.1.-
   kdo2-lipid a + ACP <=> Lauroyl-KDO2-lipid IV(A) + Myristoyl-ACP  (cytosol)
   Genes: btrh:F543_17070

8. (R)-3-Hydroxytetradecanoly-[Acyl-Carrier-Protein]:Udp-N-Acetyl-Glucosamine 3-O-(3-Hydroxytetradecanoyl)Transferase (rxn06729_c), EC 2.3.1.129
   UDP-N-acetylglucosamine + H+ + HMA <=> UDP-3-O-(beta-hydroxymyristoyl)-N-acetylglucosamine + ACP  (cytosol)
   Genes: bth:BT_4205 or boa:Bovatus_03455

9. LpxC deacetylase (rxn31098_c), EC 3.5.1.108
   H2O + UDP-3-O-(beta-hydroxymyristoyl)-N-acetylglucosamine <=> Acetate + UDP-3-O-(beta-hydroxymyristoyl)-D-glucosamine  (cytosol)
   Genes: bth:BT_4206

10. (3R)-3-Hydroxymyristoyl-[Acyl-Carrier Protein]:Udp-3-O-[(3R)-3-Hydroxymyristoyl]-Alpha-D-Glucosamine N-Acetyltransferase (rxn06723_c), EC 2.3.1.191
   UDP-2,3-bis(3-hydroxytetradecanoyl)glucosamine + ACP <=> UDP-3-O-(beta-hydroxymyristoyl)-D-glucosamine + HMA  (cytosol)
   Genes: bth:BT_4207

11. Atp:(Kdo)-Lipid Iva 3-Deoxy-Alpha-D-Manno-Oct-2-Ulopyranose 4-Phosphotransferase (rxn21639_c), EC 2.7.1.166
   ATP + KDO-lipid IV(A) <=> 4-O-Phospho-alpha-Kdo-(2->6)-lipid IVA + ADP + H+  (cytosol)
   Genes: dat:HRM2_18250

12. 2-Dehydro-3-deoxy-D-octonate-8-phosphate (rxn32365_c), EC 2.5.1.55, 4.1.2.16
   H2O + Phosphoenolpyruvate + D-Arabinose5-phosphate => Phosphate + 3-Deoxy-D-manno-octulosonate8-phosphate  (cytosol)
   Genes: bth:BT_4321

13. 3-Deoxy-Manno-Octulosonate-8-Phosphatase (rxn32076_c), EC 3.1.3.45
   3-Deoxy-D-manno-octulosonate8-phosphate + H2O => Phosphate + KDO  (cytosol)
   Genes: bth:BT_1677

14. CTP:3-deoxy-D-manno-octulosonate cytidylyltransferase (rxn02405_c), EC 2.7.7.38
   KDO + CTP => CMP-KDO + PPi + H+  (cytosol)
   Genes: bth:BT_0745 or lyj:FKV23_08795

Genes: bth:BT_2747, hhl:Halha_2401, bth:BT_2152, bth:BT_0745, lyj:FKV23_08795, bth:BT_3697, bth:BT_4004, bacc:BRDCF_p905, bth:BT_1677, paeu:BN889_03330, btho:Btheta7330_01132, bth:BT_4205, boa:Bovatus_03455, dat:HRM2_18250, bth:BT_4207, bth:BT_4321, btrh:F543_17070, bth:BT_4206